One subsystem of filtered-Reactions.tbl (DriesClose/Validation-PaRMMoSaHN), a genome-scale metabolic model of an organism or community that the file does not name: 16 reactions and 5 genes.

1. D-fructose-1,6-bisphosphate D-glyceraldehyde-3-phosphate-lyase (glycerone-phosphate-forming), EC 4.1.2.13, 4.1.2.7
   D-fructose-1,6-bisphosphate <=> Glycerone-phosphate + Glyceraldehyde3-phosphate  (cytosol)
   Genes: NOEMGP_08645

2. D-glyceraldehyde-3-phosphate aldose-ketose-isomerase, EC 5.3.1.1
   Glyceraldehyde3-phosphate <=> Glycerone-phosphate  (cytosol)
   Genes: NOEMGP_21560

3. Sedoheptulose 1,7-bisphosphate D-glyceraldehyde-3-phosphate-lyase, EC 4.1.2.13, 4.1.2.7
   Sedoheptulose 1,7-bisphosphate <=> Glycerone-phosphate + D-Erythrose4-phosphate  (cytosol)
   Genes: NOEMGP_08645

4. D-Fructose 1-phosphate D-glyceraldehyde-3-phosphate-lyase, EC 4.1.2.13, 4.1.2.7
   D-fructose-1-phosphate <=> Glycerone-phosphate + D-Glyceraldehyde  (cytosol)
   Genes: NOEMGP_08645

5. beta-D-fructose-1,6-bisphosphate D-glyceraldehyde-3-phosphate-lyase (glycerone-phosphate-forming), EC 4.1.2.13, 4.1.2.7
   1,6-di-O-phosphonato-beta-D-fructofuranose <=> Glycerone-phosphate + Glyceraldehyde3-phosphate  (cytosol)
   Genes: NOEMGP_08645

6. D-Fructose 6-phosphate:D-glyceraldehyde-3-phosphate glycolaldehyde transferase, EC 2.2.1.1
   D-fructose-6-phosphate + Glyceraldehyde3-phosphate <=> D-Xylulose5-phosphate + D-Erythrose4-phosphate  (cytosol)
   Genes: NOEMGP_13215

7. Sedoheptulose-7-phosphate:D-glyceraldehyde-3-phosphate glycolaldehyde transferase, EC 2.2.1.1
   Glyceraldehyde3-phosphate + Sedoheptulose7-phosphate <=> ribose-5-phosphate + D-Xylulose5-phosphate  (cytosol)
   Genes: NOEMGP_13215

8. sedoheptulose-7-phosphate:D-glyceraldehyde-3-phosphate glycolaldehydetransferase, EC 2.2.1.1
   ribose-5-phosphate + Aminofructose 6-phosphate <=> Sedoheptulose7-phosphate + Iminoerythrose 4-phosphate  (cytosol)
   Genes: NOEMGP_13215

9. D-Sedoheptulose-7-phosphate:thiamin diphosphate glycolaldehydetransferase, EC 2.2.1.1
   TPP + Sedoheptulose7-phosphate <=> ribose-5-phosphate + 2-(1,2-Dihydroxyethyl)-TPP  (cytosol)
   Genes: NOEMGP_13215

10. D-xylulose-5-phosphate:thiamin diphosphate glycolaldehydetransferase, EC 2.2.1.1
   TPP + D-Xylulose5-phosphate <=> Glyceraldehyde3-phosphate + 2-(1,2-Dihydroxyethyl)-TPP  (cytosol)
   Genes: NOEMGP_13215

11. Sedoheptulose-7-phosphate:D-glyceraldehyde-3-phosphate glycolaldehyde transferase, EC 2.2.1.1
   Glyceraldehyde3-phosphate + Sedoheptulose7-phosphate <=> D-Xylulose5-phosphate + alpha-D-Ribose 5-phosphate  (cytosol)
   Genes: NOEMGP_13215

12. beta-D-Fructose 6-phosphate:D-glyceraldehyde-3-phosphate glycolaldehyde transferase, EC 2.2.1.1
   Glyceraldehyde3-phosphate + 6-O-phosphonato-beta-D-fructofuranose <=> D-Xylulose5-phosphate + D-Erythrose4-phosphate  (cytosol)
   Genes: NOEMGP_13215

13. sedoheptulose-7-phosphate:D-glyceraldehyde-3-phosphate glycolaldehydetransferase, EC 2.2.1.1
   Aminofructose 6-phosphate + alpha-D-Ribose 5-phosphate <=> Sedoheptulose7-phosphate + Iminoerythrose 4-phosphate  (cytosol)
   Genes: NOEMGP_13215

14. D-Sedoheptulose-7-phosphate:thiamin diphosphate glycolaldehydetransferase, EC 2.2.1.1
   TPP + Sedoheptulose7-phosphate <=> 2-(1,2-Dihydroxyethyl)-TPP + alpha-D-Ribose 5-phosphate  (cytosol)
   Genes: NOEMGP_13215

15. ATP:3-phospho-D-glycerate 1-phosphotransferase, EC 2.7.2.3
   ATP + 3-Phosphoglycerate <=> ADP + 1,3-Bisphospho-D-glycerate  (cytosol)
   Genes: NOEMGP_21555

16. D-Glyceraldehyde-3-phosphate:NADP+ oxidoreductase(phosphorylating), EC 1.2.1.13
   H+ + NADPH + 1,3-Bisphospho-D-glycerate => Phosphate + NADP + Glyceraldehyde3-phosphate  (cytosol)
   Genes: NOEMGP_21550

Genes: NOEMGP_21560, NOEMGP_21550, NOEMGP_13215, NOEMGP_08645, NOEMGP_21555

Subsystem: Calvin-Benson-Bassham cycle